Biosynthesis of nucleotide sugars - Brevibacterium casei
KEGG pathway bcau01250
Organism: Brevibacterium casei (Prokaryotes > Bacteria > Actinomycetota > Brevibacterium)
Genes are placed on KEGG's reference pathway by orthology. The organism may not use every step.
Only part of this genome's gene assignments is listed here.
Class: Pathway map

UDP-MurNAc biosynthesis, Fru-6P => UDP-MurNAc (module M00995, complete in this genome)
1) D-Fructose 6-phosphate => D-Glucosamine 6-phosphate. L-Glutamine + D-Fructose 6-phosphate <=> L-Glutamate + D-Glucosamine 6-phosphate (R00768, EC 2.6.1.16). Catalysed by glutamine---fructose-6-phosphate transaminase (isomerizing): glmS (I6G59_17745).
2) D-Glucosamine 6-phosphate => alpha-D-Glucosamine 1-phosphate. Reaction R02060.
3) alpha-D-Glucosamine 1-phosphate => N-Acetyl-alpha-D-glucosamine 1-phosphate. Acetyl-CoA + alpha-D-Glucosamine 1-phosphate <=> CoA + N-Acetyl-alpha-D-glucosamine 1-phosphate (R05332, EC 2.3.1.157). Catalysed by bifunctional UDP-N-acetylglucosamine pyrophosphorylase / glucosamine-1-phosphate N-acetyltransferase: glmU (I6G59_09330).
4) N-Acetyl-alpha-D-glucosamine 1-phosphate => UDP-N-acetyl-alpha-D-glucosamine. UTP + N-Acetyl-alpha-D-glucosamine 1-phosphate <=> Diphosphate + UDP-N-acetyl-alpha-D-glucosamine (R00416, EC 2.7.7.23). Catalysed by bifunctional UDP-N-acetylglucosamine pyrophosphorylase / glucosamine-1-phosphate N-acetyltransferase: glmU.
5) UDP-N-acetyl-alpha-D-glucosamine => UDP-N-acetyl-3-(1-carboxyvinyl)-D-glucosamine. Phosphoenolpyruvate + UDP-N-acetyl-alpha-D-glucosamine <=> UDP-N-acetyl-3-(1-carboxyvinyl)-D-glucosamine + Orthophosphate (R00660, EC 2.5.1.7). Catalysed by UDP-N-acetylglucosamine 1-carboxyvinyltransferase: murA (I6G59_11405), murA (I6G59_15555).
6) UDP-N-acetyl-3-(1-carboxyvinyl)-D-glucosamine => UDP-N-acetylmuramate. Reaction R03191 or R03192.

UDP-Gal biosynthesis, Gal => UDP-Gal (module M00554, complete in this genome)
1) alpha-D-Galactose => alpha-D-Galactose 1-phosphate. ATP + alpha-D-Galactose <=> ADP + alpha-D-Galactose 1-phosphate (R01092, EC 2.7.1.6). Catalysed by galactokinase: galK (I6G59_15590).
2) alpha-D-Galactose 1-phosphate => UDP-alpha-D-galactose. UDP-glucose + alpha-D-Galactose 1-phosphate <=> D-Glucose 1-phosphate + UDP-alpha-D-galactose (R00955, EC 2.7.7.12). Catalysed by UDPglucose--hexose-1-phosphate uridylyltransferase: galT (I6G59_15595).

UDP-ManNAcA biosynthesis, UDP-GlcNAc => UDP-ManNAcA (module M01014, complete in this genome)
1) UDP-N-acetyl-alpha-D-glucosamine <=> UDP-N-acetyl-D-mannosamine (R00420, EC 5.1.3.14). Catalysed by UDP-N-acetylglucosamine 2-epimerase (non-hydrolysing): wecB (I6G59_06025).
2) UDP-N-acetyl-D-mannosamine => UDP-N-acetyl-D-mannosaminouronate. UDP-N-acetyl-D-mannosamine + 2 NAD+ + H2O <=> UDP-N-acetyl-D-mannosaminouronate + 2 NADH + 2 H+ (R03317, EC 1.1.1.336). Catalysed by UDP-N-acetyl-D-mannosaminuronic acid dehydrogenase: wecC (I6G59_06020).

Further reactions
  N-Acetyl-D-mannosamine 6-phosphate => N-Acetylneuraminate 9-phosphate. N-Acetylneuraminate 9-phosphate + Orthophosphate <=> N-Acetyl-D-mannosamine 6-phosphate + Phosphoenolpyruvate + H2O (R04435, EC 2.5.1.56). Catalysed by N-acetylneuraminate synthase: I6G59_00015.
  D-Fructose 6-phosphate <=> D-Mannose 6-phosphate. D-Mannose 6-phosphate <=> D-Fructose 6-phosphate (R00772, EC 5.3.1.8). Catalysed by mannose-6-phosphate isomerase: manA (I6G59_10090).
  1,6-Anhydro-N-acetyl-beta-muramate => N-Acetylmuramic acid 6-phosphate. ATP + 1,6-Anhydro-N-acetyl-beta-muramate + H2O <=> ADP + N-Acetylmuramic acid 6-phosphate (R12755, EC 2.7.1.170). Catalysed by anhydro-N-acetylmuramic acid kinase: I6G59_01400.
  D-Glucose 1-phosphate => UDP-glucose. UTP + D-Glucose 1-phosphate <=> Diphosphate + UDP-glucose (R00289, EC 2.7.7.9). Catalysed by UTP--glucose-1-phosphate uridylyltransferase: galU (I6G59_00470).
  N-Acetyl-D-mannosamine => N-Acetylneuraminate. N-Acetylneuraminate + Orthophosphate <=> N-Acetyl-D-mannosamine + Phosphoenolpyruvate + H2O (R01804, EC 2.5.1.56). Catalysed by N-acetylneuraminate synthase: I6G59_00015.
  UDP-glucose <=> UDP-alpha-D-galactose (R00291, EC 5.1.3.2). Catalysed by UDP-glucose 4-epimerase: galE (I6G59_00115).

Modules complete in this genome
  UDP-Glc biosynthesis, Glc => UDP-Glc (M00549)
  UDP-Gal biosynthesis, Gal => UDP-Gal (M00554)
  UDP-GlcNAc biosynthesis, prokaryotes, Fru-6P => UDP-GlcNAc (M00909)
  UDP-MurNAc biosynthesis, Fru-6P => UDP-MurNAc (M00995)
  UDP-ManNAcA biosynthesis, UDP-GlcNAc => UDP-ManNAcA (M01014)
  GDP-Man biosynthesis, Fru-6P => GDP-Man (M01000)
